Cardiolipin Biosynthesis CL(a-15:0/16:0/18:0/i-22:0) (SMP0685337)

Organism: Rattus norvegicus
Category: Metabolite Pathway / Metabolic
Propagated by homology from SMP0234935

Summary:
Cardiolipin (CL) is an important component of the inner mitochondrial membrane where it constitutes about 20% of the total lipid composition. It is essential for the optimal function of numerous enzymes that are involved in mitochondrial energy metabolism (Wikipedia). Cardiolipin biosynthesis occurs mainly in the mitochondria, but there also exists an alternative synthesis route for CDP-diacylglycerol that takes place in the endoplasmic reticulum. This second route may supplement this pathway. All membrane-localized enzymes are coloured dark green in the image. First, dihydroxyacetone phosphate (or glycerone phosphate) from glycolysis is used by the cytosolic enzyme glycerol-3-phosphate dehydrogenase [NAD(+)] to synthesize sn-glycerol 3-phosphate. Second, the mitochondrial outer membrane enzyme glycerol-3-phosphate acyltransferase esterifies an acyl-group to the sn-1 position of sn-glycerol 3-phosphate to form 1-acyl-sn-glycerol 3-phosphate (lysophosphatidic acid or LPA). Third, the enzyme 1-acyl-sn-glycerol-3-phosphate acyltransferase converts LPA into phosphatidic acid (PA or 1,2-diacyl-sn-glycerol 3-phosphate) by esterifying an acyl-group to the sn-2 position of the glycerol backbone. PA is then transferred to the inner mitochondrial membrane to continue cardiolipin synthesis. Fourth, magnesium-dependent phosphatidate cytidylyltransferase catalyzes the conversion of PA into CDP-diacylglycerol. Fifth, CDP-diacylglycerol--glycerol-3-phosphate 3-phosphatidyltransferase synthesizes phosphatidylglycerophosphate (PGP). Sixth, phosphatidylglycerophosphatase and protein-tyrosine phosphatase dephosphorylates PGP to form phosphatidylglycerol (PG). Last, cardiolipin synthase catalyzes the synthesis of cardiolipin by transferring a phosphatidyl group from a second CDP-diacylglycerol to PG. It requires a divalent metal cation cofactor.

References:
PMID 15057822, PMID 22673903, PMID 15489334, PMID 15632090